46503.2312 (emmamglass/PATHGENN): Galactose metabolism
Organism: Parabacteroides merdae
19 reactions and 42 genes.
The model file names no subsystems; reactions are grouped by the subsystem or pathway that their identifiers have in BiGG, VMH, KEGG or MetaCyc, so a group may be only a fragment of its pathway.
Gene identifiers with a prefix, such as pdi:BDI_0230, appear to be sequence matches in KEGG and can belong to other species.

reaction | equation | compartment | EC | gene rule | PMID
Lactose galactohydrolase | beta-Lactose + H2O <-> beta D-Galactose + ALPHA-D-GLUCOSE | cytosol | 3.2.1.108 | pdi:BDI_0230 or mro:MROS_0565 or lrs:PX52LOC_03356 or pdi:BDI_3103 or bvu:BVU_0393 or efl:EF62_2866 or pbp:STSP1_00922 or bxy:BXY_19760 or bfg:BF638R_0029 or alus:STSP2_02529 or bfb:VU15_15075 or alus:STSP2_02465 or marf:CJ739_723 or boa:Bovatus_00172 or sphe:GFH32_12385 or alus:STSP2_01427 or tsc:TSC_c19250 or psty:BFS30_01175 or pgs:CPT03_12245 or pbu:L21SP3_02172 or bfb:VU15_03025 or bcac:CGC64_04240 or parc:CI960_14985 | -
Melibiose Galactohydrolase | Melibiose + H2O <-> alpha-D-Galactose + ALPHA-D-GLUCOSE | cytosol | 3.2.1.22 | ttf:THTE_2109 or bvu:BVU_0736 or hyj:FHG12_15580 | -
R06070 | Melitose + H2O <-> Sucrose + alpha-D-Galactose | cytosol | 3.2.1.-, 3.2.1.22 | ttf:THTE_2109 or bvu:BVU_0736 or hyj:FHG12_15580 | -
Sucrose Alpha-Glucohydrolase | H2O + Sucrose <-> D-Fructose + ALPHA-D-GLUCOSE | cytosol | 3.2.1.10, 3.2.1.20, 3.2.1.26 | bfb:VU15_05805 or stea:C0679_02545 or hor:Hore_19090 or parc:CI960_12325 or arb:A9P82_00655 or bis:DXK01_004960 or alo:CRK57371 or cmr:Cycma_1863 or pmuc:ING2E5A_0905 | -
Stachyose Fructohydrolase | H2O + Stachyose <-> D-Fructose + Manninotriose | cytosol | 3.2.1.26 | stea:C0679_02545 | -
Raffinose Fructohydrolase | H2O + Melitose <-> D-Fructose + Melibiose | cytosol | 3.2.1.26 | stea:C0679_02545 | -
Manninotriose Galactohydrolase | Manninotriose + H2O <-> Galactose + Melibiose | cytosol | 3.2.1.22 | ttf:THTE_2109 or bvu:BVU_0736 or hyj:FHG12_15580 | -
Galactosylglycerol Galactohydrolase | Galactosylglycerol + H2O <-> Glycerol + Galactose | cytosol | 3.2.1.22 | ttf:THTE_2109 or bvu:BVU_0736 or hyj:FHG12_15580 | -
Melibiitol Galactohydrolase | Melibiitol + H2O <-> Sorbitol + Galactose | cytosol | 3.2.1.22 | ttf:THTE_2109 or bvu:BVU_0736 or hyj:FHG12_15580 | -
Epimelibiose Galactohydrolase | Epimelibiose + H2O <-> D-Mannose + Galactose | cytosol | 3.2.1.22 | ttf:THTE_2109 or bvu:BVU_0736 or hyj:FHG12_15580 | -
3-O-Alpha-D-Galactosyl-1D-Myo-Inositol Galactohydrolase | Galactinol + H2O <-> Galactose + L-Inositol | cytosol | 3.2.1.22 | ttf:THTE_2109 or bvu:BVU_0736 or hyj:FHG12_15580 | -
ATP:D-galactose 1-phosphotransferase | ATP + Galactose <-> D-Galactose 1-phosphate + ADP + H+ | cytosol | 2.7.1.6 | pdi:BDI_1666 | -
R03634 | Stachyose + H2O <-> Melitose + alpha-D-Galactose | cytosol | 3.2.1.22 | ttf:THTE_2109 or bvu:BVU_0736 or hyj:FHG12_15580 | -
ATP:D-tagatose-6-phosphate 1-phosphotransferase | D-Tagatose 6-phosphate + ATP <-> D-Tagatose 1,6-biphosphate + ADP + H+ | cytosol | 2.7.1.11, 2.7.1.144, 2.7.1.56 | parc:CI960_20400 or pdi:BDI_3741 | -
CTP:D-Tagatose 6-phosphate 1-phosphotransferase | CTP + D-Tagatose 6-phosphate <-> H+ + CDP + D-Tagatose 1,6-biphosphate | cytosol | 2.7.1.11 | pdi:BDI_3741 | -
ITP:D-Tagatose 6-phosphate 1-phosphotransferase | ITP + D-Tagatose 6-phosphate <-> H+ + IDP + D-Tagatose 1,6-biphosphate | cytosol | 2.7.1.11 | pdi:BDI_3741 | -
UTP:D-Tagatose 6-phosphate 1-phosphotransferase | UTP + D-Tagatose 6-phosphate <-> UDP + H+ + D-Tagatose 1,6-biphosphate | cytosol | 2.7.1.11 | pdi:BDI_3741 | -
D-Galactonate hydro-lyase | D-Galactonate -> 2-Dehydro-3-deoxy-D-galactonate + H2O | cytosol | 4.2.1.6 | psty:BFS30_01170 | -
4-epimerase | UDP-glucose <-> UDP-galactose | cytosol | 5.1.3.2 | thin:CRN91_03465 or pdi:BDI_0510 or tfo:BFO_2645 | -

Genes: pdi:BDI_0230, mro:MROS_0565, lrs:PX52LOC_03356, pdi:BDI_3103, bvu:BVU_0393, efl:EF62_2866, pbp:STSP1_00922, bxy:BXY_19760, bfg:BF638R_0029, alus:STSP2_02529, bfb:VU15_15075, alus:STSP2_02465, marf:CJ739_723, boa:Bovatus_00172, sphe:GFH32_12385, alus:STSP2_01427, tsc:TSC_c19250, psty:BFS30_01175, pgs:CPT03_12245, pbu:L21SP3_02172, bfb:VU15_03025, bcac:CGC64_04240, parc:CI960_14985, ttf:THTE_2109, bvu:BVU_0736, hyj:FHG12_15580, parc:CI960_20400, pdi:BDI_3741, bfb:VU15_05805, stea:C0679_02545, hor:Hore_19090, parc:CI960_12325, arb:A9P82_00655, bis:DXK01_004960, alo:CRK57371, cmr:Cycma_1863, pmuc:ING2E5A_0905, psty:BFS30_01170, thin:CRN91_03465, pdi:BDI_0510, tfo:BFO_2645, pdi:BDI_1666